Organism: Bos taurus
Category: Metabolic
Propagated by homology from PW022408

## Reactions among these elements
1. Dihydroxyacetone phosphate + NADH => Glycerol 3-phosphate + NAD; catalysed by Glycerol-3-phosphate dehydrogenase [NAD(+)], cytoplasmic (GPD1)
2. Palmitoleyl-CoA + Glycerol 3-phosphate => Coenzyme A + LysoPA(16:1(9Z)/0:0); catalysed by Glycerol-3-phosphate acyltransferase (GNPAT), glycerol-3-phosphate acyltransferase
3. LysoPA(16:1(9Z)/0:0) + Osbondoyl-CoA => Coenzyme A + PA(16:1(9Z)/22:5(4Z,7Z,10Z,13Z,16Z)); catalysed by 1-Acyl-sn-glycerol-3-phosphate acyltransferase (AGPAT1)
4. PA(16:1(9Z)/22:5(4Z,7Z,10Z,13Z,16Z)) + Water => DG(16:1(9Z)/22:5(4Z,7Z,10Z,13Z,16Z)/0:0) + Phosphate; catalysed by Phosphatidate phosphatase
5. DG(16:1(9Z)/22:5(4Z,7Z,10Z,13Z,16Z)/0:0) + cis-Vaccenoyl-CoA => TG(16:1(9Z)/22:5(4Z,7Z,10Z,13Z,16Z)/18:1(11Z)) + Coenzyme A; catalysed by Diacylglycerol O-acyltransferase

## Proteins
Glycerol-3-phosphate dehydrogenase [NAD(+)], cytoplasmic (GPD1, Q5EA88)

## Metabolites
cis-Vaccenoyl-CoA; Coenzyme A; DG(16:1(9Z)/22:5(4Z,7Z,10Z,13Z,16Z)/0:0); Dihydroxyacetone phosphate; Glycerol 3-phosphate; Hydrogen Ion; LysoPA(16:1(9Z)/0:0); NAD; NADH; Osbondoyl-CoA; PA(16:1(9Z)/22:5(4Z,7Z,10Z,13Z,16Z)); Palmitoleyl-CoA; Phosphate; TG(16:1(9Z)/22:5(4Z,7Z,10Z,13Z,16Z)/18:1(11Z)); Water

## Description
A triglyceride (TG, triacylglycerol, TAG, or triacylglyceride) is an ester derived from glycerol and three fatty acids. Triglycerides are the main constituents of body fat in humans and other animals, as well as vegetable fat. They are also present in the blood to enable the bidirectional transference of adipose fat and blood glucose from the liver, and are a major component of human skin oils. (Wikipedia) De novo biosynthesis of triglycerides is also known as the phosphatidic acid pathway, and it is mainly associated with the liver and adipose tissue. All membrane-localized enzymes are coloured dark green in the image. First, dihydroxyacetone phosphate (or glycerone phosphate) from glycolysis is used by the cytosolic enzyme glycerol-3-phosphate dehydrogenase [NAD(+)] to synthesize sn-glycerol 3-phosphate. Second, the mitochondrial outer membrane enzyme glycerol-3-phosphate acyltransferase esterifies an acyl-group to the sn-1 position of sn-glycerol 3-phosphate to form 1-acyl-sn-glycerol 3-phosphate (lysophosphatidic acid or LPA). The next three steps are localized to the endoplasmic reticulum membrane. The enzyme 1-acyl-sn-glycerol-3-phosphate acyltransferase converts LPA into phosphatidic acid (1,2-diacyl-sn-glycerol 3-phosphate) by esterifying an acyl-group to the sn-2 position of the glycerol backbone. Next, magnesium-dependent phosphatidate phosphatase catalyzes the conversion of phosphatidic acid into diacylglycerol. Last, the enzyme diacylglycerol O-acyltransferase synthesizes triacylglycerol from diacylglycerol and a fatty acyl-CoA.

Pathway: De Novo Triacylglycerol Biosynthesis TG(16:1(9Z)/22:5(4Z,7Z,10Z,13Z,16Z)/18:1(11Z)) (PW156287)